# Metabolic pathways - Eleftheria terrae (part 6 of 9)
KEGG pathway etb01100
Organism: Eleftheria terrae (Prokaryotes > Bacteria > Betaproteobacteria > Eleftheria)
Derived from the reference map by orthology, which does not show that the pathway is active here.

Further reactions
Acetoacetyl-CoA <=> (R)-3-Hydroxybutanoyl-CoA. (R)-3-Hydroxybutanoyl-CoA + NADP+ <=> Acetoacetyl-CoA + NADPH + H+ (R01977, EC 1.1.1.36). Catalysed by acetoacetyl-CoA reductase: phbB (N7L95_03785).
2-Oxoglutarate <=> L-Glutamate. L-Glutamate + NADP+ + H2O <=> 2-Oxoglutarate + Ammonia + NADPH + H+ (R00248, EC 1.4.1.13, 1.4.1.3). Catalysed by glutamate dehydrogenase (NAD(P)+): N7L95_07885; glutamate synthase (NADPH) large chain: N7L95_19325; glutamate synthase (NADPH) small chain: N7L95_19330.
5'-Methylthioadenosine <=> 5-Methylthio-D-ribose. 5'-Methylthioadenosine + H2O <=> Adenine + 5-Methylthio-D-ribose (R01401, EC 3.2.2.9). Catalysed by adenosylhomocysteine nucleosidase: N7L95_06415, N7L95_14580.
5'-Methylthioadenosine <=> S-Methyl-5-thio-D-ribose 1-phosphate. 5'-Methylthioadenosine + Orthophosphate <=> Adenine + S-Methyl-5-thio-D-ribose 1-phosphate (R01402, EC 2.4.2.28). Catalysed by purine-nucleoside/S-methyl-5'-thioadenosine phosphorylase / adenosine deaminase: pgeF.
4-Methylthio-2-oxobutanoic acid <=> L-Methionine. 4-Methylthio-2-oxobutanoic acid + L-Glutamate <=> L-Methionine + 2-Oxoglutarate (R07396, EC 2.6.1.57). Catalysed by aromatic-amino-acid transaminase: N7L95_06060, N7L95_16460.
Geranylgeranyl diphosphate <=> Prephytoene diphosphate. 2 Geranylgeranyl diphosphate <=> Diphosphate + Prephytoene diphosphate (R02065, EC 2.5.1.32). Catalysed by 15-cis-phytoene synthase: hpnD (N7L95_23690).
Prephytoene diphosphate <=> 15-cis-Phytoene. Prephytoene diphosphate <=> Diphosphate + 15-cis-Phytoene (R04218, EC 2.5.1.32). Catalysed by 15-cis-phytoene synthase: hpnD.
trans-Anhydromevalonate 5-phosphate <=> Isopentenyl phosphate. trans-Anhydromevalonate 5-phosphate <=> Isopentenyl phosphate + CO2 (R12895, EC 4.1.1.126). Catalysed by flavin prenyltransferase: N7L95_10230.
5-Oxopentanoate <=> Glutarate. 5-Oxopentanoate + NAD+ + H2O <=> Glutarate + NADH + H+ (R02401, EC 1.2.1.20). Catalysed by succinate-semialdehyde dehydrogenase / glutarate-semialdehyde dehydrogenase: N7L95_22870.
Glutarate <=> Glutaryl-CoA. Glutarate + Succinyl-CoA <=> Glutaryl-CoA + Succinate (R13035, EC 2.8.3.-). Catalysed by glutaryl-CoA transferase: N7L95_09195.
Glutaryl-CoA <=> Crotonoyl-CoA. Glutaryl-CoA + Electron-transferring flavoprotein <=> Crotonoyl-CoA + Reduced electron-transferring flavoprotein + CO2 (R02488, EC 1.3.8.6). Catalysed by glutaryl-CoA dehydrogenase: N7L95_09190.
Chorismate <=> Isochorismate (R01717, EC 5.4.4.2). Catalysed by isochorismate synthase: N7L95_25980.
L-Lysine <=> D-Lysine (R00460, EC 5.1.1.10). Catalysed by amino-acid racemase: N7L95_05330.
L-2-Aminoadipate 6-semialdehyde <=> L-2-Aminoadipate (R13037). Catalysed by L-aminoadipate-semialdehyde dehydrogenase: N7L95_04155.
L-2-Aminoadipate <=> 2-Oxoadipate. L-2-Aminoadipate + 2-Oxoglutarate <=> 2-Oxoadipate + L-Glutamate (R01939, EC 2.6.1.39). Catalysed by 2-aminoadipate transaminase: N7L95_17065.
D-Ribulose 1,5-bisphosphate <=> 2-Phosphoglycolate + 3-Phospho-D-glycerate. D-Ribulose 1,5-bisphosphate + Oxygen <=> 3-Phospho-D-glycerate + 2-Phosphoglycolate (R03140, EC 4.1.1.39). Catalysed by ribulose-bisphosphate carboxylase large chain: N7L95_24945; ribulose-bisphosphate carboxylase small chain: N7L95_24940.
2-Phosphoglycolate <=> Glycolate. 2-Phosphoglycolate + H2O <=> Glycolate + Orthophosphate (R01334, EC 3.1.3.18). Catalysed by phosphoglycolate phosphatase: N7L95_09430, N7L95_16685, gph (N7L95_17330).
Glycolate + Oxygen <=> Glyoxylate + Hydrogen peroxide (R00475, EC 1.1.3.15). Catalysed by glycolate dehydrogenase FAD-linked subunit: N7L95_16785; glycolate dehydrogenase FAD-binding subunit: glcE (N7L95_16780); glycolate dehydrogenase iron-sulfur subunit: glcF (N7L95_16775).
Glyoxylate + L-Glutamate <=> 2-Oxoglutarate + Glycine. Glycine + 2-Oxoglutarate <=> Glyoxylate + L-Glutamate (R00372, EC 2.6.1.-). Catalysed by 2-aminoadipate transaminase: N7L95_17065.
Glyoxylate <=> Glycine. L-Alanine + Glyoxylate <=> Pyruvate + Glycine (R00369, EC 2.6.1.-). Catalysed by 2-aminoadipate transaminase: N7L95_17065.
Hydroxypyruvate <=> D-Glycerate. D-Glycerate + NADP+ <=> Hydroxypyruvate + NADPH + H+ (R01392, EC 1.1.1.79, 1.1.1.81). Catalysed by glyoxylate/hydroxypyruvate/2-ketogluconate reductase: N7L95_05420.
Uridine <=> alpha-D-Ribose 1-phosphate. Uridine + Orthophosphate <=> Uracil + alpha-D-Ribose 1-phosphate (R01876, EC 2.4.2.2). Catalysed by purine/pyrimidine-nucleoside phosphorylase: N7L95_07400.
Demethylmenaquinol <=> Menaquinol. Demethylmenaquinol + S-Adenosyl-L-methionine <=> Menaquinol + S-Adenosyl-L-homocysteine (R09736, EC 2.1.1.163). Catalysed by demethylmenaquinone methyltransferase / 2-methoxy-6-polyprenyl-1,4-benzoquinol methylase: N7L95_07235, ubiE.
D-Xylulose <=> D-Xylulose 5-phosphate. ATP + D-Xylulose <=> ADP + D-Xylulose 5-phosphate (R01639, EC 2.7.1.17). Catalysed by xylulokinase: N7L95_00385, xylB (N7L95_03365).
trans-3-Hydroxycinnamate <=> trans-2,3-Dihydroxycinnamate. trans-3-Hydroxycinnamate + Oxygen + NADH + H+ <=> trans-2,3-Dihydroxycinnamate + H2O + NAD+ (R06787, EC 1.14.13.127). Catalysed by 3-(3-hydroxy-phenyl)propionate hydroxylase: N7L95_19530.
5-Carboxy-2-pentenoyl-CoA <=> (3S)-3-Hydroxyadipyl-CoA. 5-Carboxy-2-pentenoyl-CoA + H2O <=> (3S)-3-Hydroxyadipyl-CoA (R06942, EC 4.2.1.17). Catalysed by enoyl-CoA hydratase: N7L95_09620; 3-hydroxyacyl-CoA dehydrogenase / enoyl-CoA hydratase / 3-hydroxybutyryl-CoA epimerase: N7L95_24730.
(3S)-3-Hydroxyadipyl-CoA <=> 3-Oxoadipyl-CoA. (3S)-3-Hydroxyadipyl-CoA + NAD+ <=> 3-Oxoadipyl-CoA + NADH + H+ (R06941, EC 1.1.1.35). Catalysed by 3-hydroxyacyl-CoA dehydrogenase / enoyl-CoA hydratase / 3-hydroxybutyryl-CoA epimerase: N7L95_24730.
3-Oxoadipyl-CoA <=> Succinyl-CoA. Succinyl-CoA + Acetyl-CoA <=> CoA + 3-Oxoadipyl-CoA (R00829, EC 2.3.1.16). Catalysed by acetyl-CoA acyltransferase: N7L95_02410, N7L95_09850.
Coproporphyrin III <=> Fe-coproporphyrin III. Fe-coproporphyrin III + 2 H+ <=> Coproporphyrin III + Fe2+ (R11329, EC 4.99.1.9). Catalysed by protoporphyrin/coproporphyrin ferrochelatase: hemH.
Oxaloacetate <=> L-Aspartate. L-Aspartate + 2-Oxoglutarate <=> Oxaloacetate + L-Glutamate (R00355, EC 2.6.1.1). Catalysed by aspartate aminotransferase: N7L95_23025; aspartate aminotransferase: N7L95_03025.
Pyruvate <=> L-Alanine. L-Alanine + 2-Oxoglutarate <=> Pyruvate + L-Glutamate (R00258, EC 2.6.1.2). Catalysed by alanine-synthesizing transaminase: N7L95_04375.
Glycine <=> 5-Aminolevulinate. Succinyl-CoA + Glycine <=> 5-Aminolevulinate + CoA + CO2 (R00830, EC 2.3.1.37). Catalysed by 5-aminolevulinate synthase: N7L95_24715.
Anthraniloyl-CoA <=> 2-Methylquinolin-4-ol. Anthraniloyl-CoA + 2 Malonyl-CoA <=> 2-Methylquinolin-4-ol + 3 CO2 + 3 CoA (R12049, EC 2.3.1.-). Catalysed by acyl carrier protein: N7L95_03460, N7L95_06425, N7L95_07240, acpP (N7L95_09520).
Indoleglycerol phosphate <=> Indole. Indoleglycerol phosphate <=> Indole + D-Glyceraldehyde 3-phosphate (R02340, EC 4.2.1.20). Catalysed by tryptophan synthase alpha chain: trpA; tryptophan synthase beta chain: trpB.
Acetate <=> Acetyl-CoA. ATP + Acetate + CoA <=> AMP + Diphosphate + Acetyl-CoA (R00235, EC 6.2.1.1). Catalysed by acetyl-CoA synthetase: acs (N7L95_23165).
D-Glucose 1-phosphate <=> UDP-glucose. UTP + D-Glucose 1-phosphate <=> Diphosphate + UDP-glucose (R00289, EC 2.7.7.9). Catalysed by UTP--glucose-1-phosphate uridylyltransferase: N7L95_07605, galU (N7L95_07715).
5,10-Methylenetetrahydrofolate <=> 5-Methyltetrahydrofolate. 5-Methyltetrahydrofolate + NAD+ <=> 5,10-Methylenetetrahydrofolate + NADH + H+ (R07168, EC 1.5.1.54). Catalysed by methylenetetrahydrofolate reductase (NADH): metF (N7L95_19200).
L-4-Hydroxyphenylglycine + L-Arginine + L-Serine <=> Nocardicin G. 5 ATP + 3 L-4-Hydroxyphenylglycine + L-Arginine + L-Serine + H2O <=> 5 AMP + 5 Diphosphate + Nocardicin G + L-4-Hydroxyphenylglycyl-L-arginine (R10880). Catalysed by MbtH protein: N7L95_01125, N7L95_08575, N7L95_25630, N7L95_29610.
2-Dehydro-3-deoxy-D-gluconate <=> 2-Dehydro-3-deoxy-6-phospho-D-gluconate. ATP + 2-Dehydro-3-deoxy-D-gluconate <=> ADP + 2-Dehydro-3-deoxy-6-phospho-D-gluconate (R01541, EC 2.7.1.45). Catalysed by 2-dehydro-3-deoxygluconokinase: N7L95_05265.
5-Aminopentanal <=> 5-Aminopentanoate. 5-Aminopentanal + NAD+ + H2O <=> 5-Aminopentanoate + NADH + H+ (R12215, EC 1.2.1.19). Catalysed by aminobutyraldehyde dehydrogenase: N7L95_27805.
Phosphoenolpyruvate <=> 3-Phosphonopyruvate (R00661, EC 5.4.2.9). Catalysed by phosphoenolpyruvate phosphomutase: aepX (N7L95_23020).
Thiamin monophosphate <=> Thiamine. Thiamin monophosphate + H2O <=> Thiamine + Orthophosphate (R02135, EC 3.1.3.100). Catalysed by ribosome biogenesis GTPase / thiamine phosphate phosphatase: rsgA (N7L95_07120).
5-Hydroxyisourate <=> 5-Hydroxy-2-oxo-4-ureido-2,5-dihydro-1H-imidazole-5-carboxylate. 5-Hydroxyisourate + H2O <=> 5-Hydroxy-2-oxo-4-ureido-2,5-dihydro-1H-imidazole-5-carboxylate (R06601, EC 3.5.2.17). Catalysed by 5-hydroxyisourate hydrolase: uraH (N7L95_09295), uraH (N7L95_11955).
(S)-Allantoin <=> Allantoate. (S)-Allantoin + H2O <=> Allantoate (R02425, EC 3.5.2.5). Catalysed by allantoinase: puuE (N7L95_09305).
L-Threonine <=> 2-Oxobutanoate. L-Threonine <=> 2-Oxobutanoate + Ammonia (R00996, EC 4.3.1.19). Catalysed by threonine dehydratase: N7L95_01490, ilvA (N7L95_11235).
S-Adenosyl-L-homocysteine <=> S-Ribosyl-L-homocysteine. S-Adenosyl-L-homocysteine + H2O <=> S-Ribosyl-L-homocysteine + Adenine (R00194, EC 3.2.2.9). Catalysed by adenosylhomocysteine nucleosidase: N7L95_06415, N7L95_14580.
L-Cystathionine <=> L-Cysteine. L-Cystathionine + H2O <=> L-Cysteine + Ammonia + 2-Oxobutanoate (R01001, EC 4.4.1.1). Catalysed by cystathionine gamma-lyase: N7L95_03885.
7,8-Dihydroneopterin 3'-triphosphate <=> 6-Pyruvoyltetrahydropterin. 7,8-Dihydroneopterin 3'-triphosphate <=> 6-Pyruvoyltetrahydropterin + Triphosphate (R04286, EC 4.2.3.12). Catalysed by 6-pyruvoyltetrahydropterin/6-carboxytetrahydropterin synthase: N7L95_15345.
Ammonia <=> L-Glutamine. ATP + L-Glutamate + Ammonia <=> ADP + Orthophosphate + L-Glutamine (R00253, EC 6.3.1.2). Catalysed by glutamine synthetase: N7L95_01180.
Very-long-chain acyl-CoA <=> Very-long-chain alpha-carboxyacyl-CoA. ATP + Very-long-chain acyl-CoA + HCO3- <=> ADP + Orthophosphate + Very-long-chain alpha-carboxyacyl-CoA (R13256, EC 6.4.1.-). Catalysed by acetyl-CoA/propionyl-CoA/long-chain acyl-CoA carboxylase, biotin carboxylase, biotin carboxyl carrier protein: N7L95_27015.
(2R)-3-Sulfolactate <=> 3-Sulfopyruvate. (2R)-3-Sulfolactate + NAD+ <=> 3-Sulfopyruvate + NADH + H+ (R07136, EC 1.1.1.37). Catalysed by malate dehydrogenase: N7L95_22585.
L-Arginine <=> L-Ornithine + Urea. L-Arginine + H2O <=> L-Ornithine + Urea (R00551, EC 3.5.3.1). Catalysed by arginase: rocF (N7L95_20720).
L-Aspartate 4-semialdehyde <=> L-2,4-Diaminobutanoate. L-Glutamate + L-Aspartate 4-semialdehyde <=> 2-Oxoglutarate + L-2,4-Diaminobutanoate (R06977, EC 2.6.1.76). Catalysed by diaminobutyrate-2-oxoglutarate transaminase: N7L95_12315.
Propanoyl-CoA <=> Propenoyl-CoA. Electron-transferring flavoprotein + Propanoyl-CoA <=> Reduced electron-transferring flavoprotein + Propenoyl-CoA (R04432, EC 1.3.8.1). Catalysed by butyryl-CoA dehydrogenase: N7L95_10830.
3-Oxopropanoate <=> Acetyl-CoA. 3-Oxopropanoate + CoA + NAD+ <=> Acetyl-CoA + CO2 + NADH + H+ (R00705, EC 1.2.1.18, 1.2.1.27). Catalysed by malonate-semialdehyde dehydrogenase (acetylating) / methylmalonate-semialdehyde dehydrogenase: N7L95_15935.
3-Oxopropanoate <=> Acetyl-CoA. 3-Oxopropanoate + CoA + NADP+ <=> Acetyl-CoA + CO2 + NADPH + H+ (R00706, EC 1.2.1.18). Catalysed by malonate-semialdehyde dehydrogenase (acetylating) / methylmalonate-semialdehyde dehydrogenase: N7L95_15935.
Acetoacetate <=> (R)-3-Hydroxybutanoate. (R)-3-Hydroxybutanoate + NAD+ <=> Acetoacetate + NADH + H+ (R01361, EC 1.1.1.30). Catalysed by 3-hydroxybutyrate dehydrogenase: N7L95_01750, N7L95_29565.
1-Dephospho-KDO2-lipid A <=> 1-PEtN-KDO2-lipid A. Phosphatidylethanolamine + 1-Dephospho-KDO2-lipid A <=> Diacylglycerol + 1-PEtN-KDO2-lipid A (R12202, EC 2.7.8.43). Catalysed by lipid A ethanolaminephosphotransferase: N7L95_02710.
L-Serine <=> Pyruvate. L-Serine <=> Pyruvate + Ammonia (R00220, EC 4.3.1.17, 4.3.1.19). Catalysed by L-serine dehydratase: N7L95_23480; threonine dehydratase: N7L95_01490, ilvA.
8-Amino-7-(carboxyamino)nonanoate <=> Dethiobiotin. 8-Amino-7-(carboxyamino)nonanoate + ATP <=> Dethiobiotin + ADP + Orthophosphate (R12934, EC 6.3.3.3). Catalysed by dethiobiotin synthetase: bioD.
CDP-4-dehydro-6-deoxy-D-glucose <=> CDP-4-dehydro-3,6-dideoxy-D-glucose. CDP-4-dehydro-3,6-dideoxy-D-glucose + NAD+ + H2O <=> CDP-4-dehydro-6-deoxy-D-glucose + NADH + H+ (R03391, EC 1.17.1.1). Catalysed by CDP-4-dehydro-6-deoxyglucose reductase, E3: N7L95_07775.
CDP-4-dehydro-6-deoxy-D-glucose <=> CDP-4-dehydro-3,6-dideoxy-D-glucose. CDP-4-dehydro-3,6-dideoxy-D-glucose + NADP+ + H2O <=> CDP-4-dehydro-6-deoxy-D-glucose + NADPH + H+ (R03392, EC 1.17.1.1). Catalysed by CDP-4-dehydro-6-deoxyglucose reductase, E3: N7L95_07775.
L-Histidine <=> Hercynine. L-Histidine + 3 S-Adenosyl-L-methionine + H+ <=> Hercynine + 3 S-Adenosyl-L-homocysteine (R01169, EC 2.1.1.44). Catalysed by L-histidine Nalpha-methyltransferase: egtD (N7L95_03600).
1D-myo-Inositol 3-phosphate <=> myo-Inositol. 1D-myo-Inositol 3-phosphate + H2O <=> myo-Inositol + Orthophosphate (R01187, EC 3.1.3.25). Catalysed by myo-inositol-1(or 4)-monophosphatase: N7L95_06250.
N-Acetylputrescine <=> N4-Acetylaminobutanal. N-Acetylputrescine + H2O + Oxygen <=> N4-Acetylaminobutanal + Ammonia + Hydrogen peroxide (R04025, EC 1.4.3.4). Catalysed by monoamine oxidase: N7L95_23995.
gamma-L-Glutamylputrescine <=> gamma-Glutamyl-gamma-aminobutyraldehyde. gamma-L-Glutamylputrescine + H2O + Oxygen <=> gamma-Glutamyl-gamma-aminobutyraldehyde + Ammonia + Hydrogen peroxide (R07415, EC 1.4.3.-). Catalysed by gamma-glutamylputrescine oxidase: N7L95_01190.
(S)-Malate <=> Pyruvate + CO2. (S)-Malate + NADP+ <=> Pyruvate + CO2 + NADPH + H+ (R00216, EC 1.1.1.40). Catalysed by malate dehydrogenase (oxaloacetate-decarboxylating)(NADP+): N7L95_14290, N7L95_18425.
Sulfate <=> Adenylyl sulfate. ATP + Sulfate <=> Diphosphate + Adenylyl sulfate (R00529, EC 2.7.7.4). Catalysed by sulfate adenylyltransferase subunit 1: N7L95_05475; sulfate adenylyltransferase subunit 2: cysD (N7L95_05470).
3'-Phosphoadenylyl sulfate <=> Sulfite. Thioredoxin + 3'-Phosphoadenylyl sulfate <=> Thioredoxin disulfide + Sulfite + Adenosine 3',5'-bisphosphate (R02021, EC 1.8.4.8). Catalysed by phosphoadenosine phosphosulfate reductase: N7L95_05465.
Sulfite <=> Hydrogen sulfide. Hydrogen sulfide + 3 NADP+ + 3 H2O <=> Sulfite + 3 NADPH + 3 H+ (R00858, EC 1.8.1.2). Catalysed by sulfite reductase (NADPH) hemoprotein beta-component: N7L95_05455.
D-Galactose <=> alpha-D-Galactose (R10619, EC 5.1.3.3). Catalysed by aldose 1-epimerase: N7L95_02955, N7L95_17100.
2-Oxo-2,3-dihydrofuran-5-acetate <=> 3-Oxoadipate. 2-Oxo-2,3-dihydrofuran-5-acetate + H2O <=> 3-Oxoadipate (R02991, EC 3.1.1.24). Catalysed by 3-oxoadipate enol-lactonase: N7L95_19490.
1-Acyl-sn-glycerol 3-phosphate <=> Phosphatidate. Phosphatidate + CoA <=> 1-Acyl-sn-glycerol 3-phosphate + Acyl-CoA (R02241, EC 2.3.1.51). Catalysed by 1-acyl-sn-glycerol-3-phosphate acyltransferase: N7L95_10890, N7L95_19975.
N6-Hydroxy-L-lysine <=> N6-Acetyl-N6-hydroxy-L-lysine. Acetyl-CoA + N6-Hydroxy-L-lysine <=> CoA + N6-Acetyl-N6-hydroxy-L-lysine (R03168, EC 2.3.1.102). Catalysed by acetyl CoA:N6-hydroxylysine acetyl transferase: N7L95_25575.
Prephenate <=> 3-(4-Hydroxyphenyl)pyruvate. Prephenate + NAD+ <=> 3-(4-Hydroxyphenyl)pyruvate + CO2 + NADH + H+ (R01728, EC 1.3.1.12). Catalysed by prephenate dehydrogenase: N7L95_07035.
Succinate semialdehyde <=> Succinate. Succinate semialdehyde + NAD+ + H2O <=> Succinate + NADH + H+ (R00713, EC 1.2.1.16). Catalysed by succinate-semialdehyde dehydrogenase / glutarate-semialdehyde dehydrogenase: N7L95_22870.
Succinate semialdehyde <=> Succinate. Succinate semialdehyde + NADP+ + H2O <=> Succinate + NADPH + H+ (R00714, EC 1.2.1.16, 1.2.1.79). Catalysed by succinate-semialdehyde dehydrogenase / glutarate-semialdehyde dehydrogenase: N7L95_22870.
Prephenate <=> L-Arogenate. Oxaloacetate + L-Arogenate <=> L-Aspartate + Prephenate (R01731, EC 2.6.1.57). Catalysed by aromatic-amino-acid transaminase: N7L95_06060, N7L95_16460.
Pectin <=> Pectate. Pectin + n H2O <=> n Methanol + Pectate (R02362, EC 3.1.1.11). Catalysed by pectinesterase: N7L95_18410.
Siroheme <=> 12,18-Didecarboxysiroheme. Siroheme <=> 12,18-Didecarboxysiroheme + 2 CO2 (R12000, EC 4.1.1.111). Catalysed by siroheme decarboxylase: N7L95_28065, N7L95_28070, N7L95_28075.
L-Ornithine <=> D-Ornithine (R00672, EC 5.1.1.10). Catalysed by amino-acid racemase: N7L95_05330.
L-Arogenate <=> L-Phenylalanine. L-Arogenate <=> L-Phenylalanine + H2O + CO2 (R00691, EC 4.2.1.51). Catalysed by chorismate mutase / prephenate dehydratase: pheA.
Sphingosine 1-phosphate <=> Ethanolamine phosphate. Sphingosine 1-phosphate <=> Ethanolamine phosphate + Hexadecenal (R06516, EC 4.1.2.27). Catalysed by sphinganine-1-phosphate aldolase: N7L95_08570.
Nitrate <=> Nitrite. Nitrate + Hydroquinone <=> Nitrite + Quinone + H2O (R09497, EC 1.7.5.1). Catalysed by nitrate reductase / nitrite oxidoreductase, alpha subunit: N7L95_10715; nitrate reductase / nitrite oxidoreductase, beta subunit: narH.
Starch <=> D-Glucose 1-phosphate. Starch + Orthophosphate <=> Amylose + D-Glucose 1-phosphate (R02111, EC 2.4.1.1). Catalysed by 4-alpha-glucanotransferase: N7L95_02620.
Hexadecanoic acid <=> Palmitoyl-CoA. ATP + Hexadecanoic acid + CoA <=> AMP + Palmitoyl-CoA + Diphosphate (R01280, EC 6.2.1.3). Catalysed by long-chain-fatty-acid---CoA ligase: N7L95_03450, N7L95_11085, N7L95_11360, N7L95_14585, N7L95_18105.
Ubiquinone + NADH + H+ => Ubiquinol + NAD+. Ubiquinone + NADH + H+ + 4 H+ <=> Ubiquinol + NAD+ + 4 H+ (R11945, EC 7.1.1.2). Catalysed by NADH-quinone oxidoreductase subunit A: N7L95_23270; NADH-quinone oxidoreductase subunit B: N7L95_23275; NADH-quinone oxidoreductase subunit C: N7L95_23280; NADH-quinone oxidoreductase subunit D: N7L95_23285; NADH-quinone oxidoreductase subunit E: nuoE (N7L95_23290); NADH-quinone oxidoreductase subunit F: nuoF (N7L95_23295); NADH-quinone oxidoreductase subunit G: nuoG (N7L95_23300); NADH-quinone oxidoreductase subunit H: nuoH (N7L95_23305); NADH-quinone oxidoreductase subunit I: nuoI (N7L95_23310); NADH-quinone oxidoreductase subunit J: N7L95_23315; NADH-quinone oxidoreductase subunit K: nuoK (N7L95_23320); NADH-quinone oxidoreductase subunit L: nuoL (N7L95_23325); NADH-quinone oxidoreductase subunit M: N7L95_23330; NADH-quinone oxidoreductase subunit N: nuoN (N7L95_23335).
D-Ribose 5-phosphate <=> 5-Phospho-alpha-D-ribose 1-diphosphate. ATP + D-Ribose 5-phosphate <=> AMP + 5-Phospho-alpha-D-ribose 1-diphosphate (R01049, EC 2.7.6.1). Catalysed by ribose-phosphate pyrophosphokinase: N7L95_19720.
2-Oxoadipate <=> Glutaryl-CoA. 2-Oxoadipate + CoA + NAD+ <=> Glutaryl-CoA + CO2 + NADH + H+ (R01933, EC 1.2.1.-). Catalysed by dihydrolipoyl dehydrogenase: lpdA; 2-oxoglutarate dehydrogenase E2 component (dihydrolipoamide succinyltransferase): odhB.
Cadaverine <=> N-Hydroxycadaverine. Cadaverine + FADH2 + Oxygen <=> N-Hydroxycadaverine + FAD + H2O (R13598, EC 1.14.13.-). Catalysed by putrescine/cadaverine/1,3-diaminopropane N-hydroxylase: N7L95_12310.
Malonyl-[acyl-carrier protein] + Hexadecanoyl-[acp] <=> 3-Oxostearoyl-[acp]. Hexadecanoyl-[acp] + Malonyl-[acyl-carrier protein] <=> 3-Oxostearoyl-[acp] + Acyl-carrier protein + CO2 (R07762, EC 2.3.1.179, 2.3.1.41). Catalysed by 3-oxoacyl-[acyl-carrier-protein] synthase I: N7L95_07285; 3-oxoacyl-[acyl-carrier-protein] synthase II: fabF.
3-Oxostearoyl-[acp] <=> (3R)-3-Hydroxyoctadecanoyl-[acyl-carrier protein]. 3-Oxostearoyl-[acp] + NADPH + H+ <=> (3R)-3-Hydroxyoctadecanoyl-[acyl-carrier protein] + NADP+ (R07763, EC 1.1.1.100). Catalysed by 3-oxoacyl-[acyl-carrier protein] reductase: fabG, N7L95_07475.
(3R)-3-Hydroxyoctadecanoyl-[acyl-carrier protein] <=> (2E)-Octadecenoyl-[acp]. (3R)-3-Hydroxyoctadecanoyl-[acyl-carrier protein] <=> (2E)-Octadecenoyl-[acp] + H2O (R07764, EC 2.3.1.-, 4.2.1.-). Catalysed by 3-hydroxyacyl-[acyl-carrier-protein] dehydratase: fabZ.
(2E)-Octadecenoyl-[acp] <=> Octadecanoyl-[acyl-carrier protein]. (2E)-Octadecenoyl-[acp] + NADH + H+ <=> Octadecanoyl-[acyl-carrier protein] + NAD+ (R07765, EC 1.3.1.9). Catalysed by enoyl-[acyl-carrier protein] reductase I: fabI, N7L95_08635.
Retinol <=> Retinal. Retinol + NAD+ <=> Retinal + NADH + H+ (R02124, EC 1.1.1.1). Catalysed by S-(hydroxymethyl)glutathione dehydrogenase / alcohol dehydrogenase: N7L95_03515.
CoA <=> Acyl-carrier protein. CoA + Apo-[acyl-carrier protein] <=> Adenosine 3',5'-bisphosphate + Acyl-carrier protein (R01625, EC 2.7.8.7, 2.7.8.-). Catalysed by holo-[acyl-carrier protein] synthase: acpS (N7L95_02965), acpS (N7L95_09450); 4'-phosphopantetheinyl transferase: N7L95_05780, N7L95_29170.
Butanoyl-CoA <=> Acetoacetyl-CoA. Butanoyl-CoA + Acetoacetate <=> Butanoic acid + Acetoacetyl-CoA (R01365, EC 2.8.3.9). Catalysed by acetate CoA/acetoacetate CoA-transferase alpha subunit: N7L95_29560; acetate CoA/acetoacetate CoA-transferase beta subunit: N7L95_29555.
Acetoacetyl-CoA <=> Acetoacetate. Succinyl-CoA + Acetoacetate <=> Succinate + Acetoacetyl-CoA (R00410, EC 2.8.3.5). Catalysed by 3-oxoacid CoA-transferase subunit A: N7L95_23530; 3-oxoacid CoA-transferase subunit B: N7L95_23535.
Acetoacetyl-CoA <=> Acetoacetate. Acetoacetyl-CoA + Acetate <=> Acetoacetate + Acetyl-CoA (R01359, EC 2.8.3.8). Catalysed by acetate CoA/acetoacetate CoA-transferase alpha subunit: N7L95_29560; acetate CoA/acetoacetate CoA-transferase beta subunit: N7L95_29555.
(S)-3-Hydroxybutanoyl-CoA <=> (R)-3-Hydroxybutanoyl-CoA (R03276, EC 5.1.2.3). Catalysed by 3-hydroxyacyl-CoA dehydrogenase / enoyl-CoA hydratase / 3-hydroxybutyryl-CoA epimerase: N7L95_24730.
(R)-3-Hydroxybutanoyl-CoA <=> Poly-beta-hydroxybutyrate. n (R)-3-Hydroxybutanoyl-CoA <=> Poly-beta-hydroxybutyrate + n CoA (R04254, EC 2.3.1.304). Catalysed by poly[(R)-3-hydroxyalkanoate] polymerase subunit PhaC: phaC (N7L95_03795), N7L95_18175.
Poly-beta-hydroxybutyrate <=> (R)-3-((R)-3-Hydroxybutanoyloxy)butanoate. Poly-beta-hydroxybutyrate + H2O <=> Poly[(R)-3-hydroxybutanoate]x + (R)-3-((R)-3-Hydroxybutanoyloxy)butanoate (R05118, EC 3.1.1.75). Catalysed by poly(3-hydroxybutyrate) depolymerase: phaZ (N7L95_06065).
Crotonoyl-CoA <=> Butanoyl-CoA. Butanoyl-CoA + NAD+ <=> Crotonoyl-CoA + NADH + H+ (R01171, EC 1.3.1.44). Catalysed by enoyl-[acyl-carrier protein] reductase / trans-2-enoyl-CoA reductase (NAD+): N7L95_29180.
3-Oxopropanoate <=> beta-Alanine. L-Alanine + 3-Oxopropanoate <=> Pyruvate + beta-Alanine (R00907, EC 2.6.1.18). Catalysed by beta-alanine--pyruvate transaminase: N7L95_01195.
Propanoyl-CoA <=> Propanoyl phosphate. Propanoyl-CoA + Orthophosphate <=> Propanoyl phosphate + CoA (R00921, EC 2.3.1.8). Catalysed by phosphate acetyltransferase: N7L95_26050.
Methylmalonate <=> (R)-Methylmalonyl-CoA. Methylmalonate + CoA + ATP <=> (R)-Methylmalonyl-CoA + AMP + Diphosphate (R03383, EC 6.2.1.-). Catalysed by malonyl-CoA/methylmalonyl-CoA synthetase: N7L95_15730.
Propanoyl-CoA <=> 2-Methylacetoacetyl-CoA. Propanoyl-CoA + Acetyl-CoA <=> CoA + 2-Methylacetoacetyl-CoA (R00927, EC 2.3.1.16). Catalysed by acetyl-CoA acyltransferase: N7L95_02410, N7L95_09850.
2,5-Dichloro-4-oxohex-2-enedioate <=> 2,5-Dichloro-carboxymethylenebut-2-en-4-olide. 2,5-Dichloro-carboxymethylenebut-2-en-4-olide + H2O <=> 2,5-Dichloro-4-oxohex-2-enedioate (R06835, EC 3.1.1.45). Catalysed by carboxymethylenebutenolidase: N7L95_21735.
L-Glutamate <=> L-Glutamine. L-Glutamine + H2O <=> L-Glutamate + Ammonia (R00256, EC 3.5.1.38, 6.3.5.5). Catalysed by carbamoyl-phosphate synthase large subunit: carB; carbamoyl-phosphate synthase small subunit: carA; glutamin-(asparagin-)ase: N7L95_19465.
L-Glutamate <=> D-Glutamate (R00260, EC 5.1.1.3). Catalysed by glutamate racemase: murI (N7L95_24050).
2-Oxoglutarate <=> L-Glutamate. 2 L-Glutamate + NADP+ <=> L-Glutamine + 2-Oxoglutarate + NADPH + H+ (R00114, EC 1.4.1.13). Catalysed by glutamate synthase (NADPH) large chain: N7L95_19325; glutamate synthase (NADPH) small chain: N7L95_19330.
L-Glutamate <=> (S)-1-Pyrroline-5-carboxylate. (S)-1-Pyrroline-5-carboxylate + NAD+ + 2 H2O <=> L-Glutamate + NADH + H+ (R00707, EC 1.2.1.88). Catalysed by RHH-type transcriptional regulator, proline utilization regulon repressor / proline dehydrogenase / delta 1-pyrroline-5-carboxylate dehydrogenase: N7L95_16255.
2-Oxoglutarate <=> L-Glutamate. L-Glutamate + NAD+ + H2O <=> 2-Oxoglutarate + Ammonia + NADH + H+ (R00243, EC 1.4.1.3). Catalysed by glutamate dehydrogenase (NAD(P)+): N7L95_07885.
Glyoxylate <=> 2-Hydroxy-3-oxopropanoate. 2 Glyoxylate <=> 2-Hydroxy-3-oxopropanoate + CO2 (R00013, EC 4.1.1.47). Catalysed by tartronate-semialdehyde synthase: gcl (N7L95_11900).
Glyoxylate <=> Glycolate. Glycolate + NADP+ <=> Glyoxylate + NADPH + H+ (R00465, EC 1.1.1.79). Catalysed by glyoxylate/hydroxypyruvate/2-ketogluconate reductase: N7L95_05420.
(4R)-4-Hydroxy-2-oxoglutarate <=> L-erythro-4-Hydroxyglutamate. L-erythro-4-Hydroxyglutamate + 2-Oxoglutarate <=> (4R)-4-Hydroxy-2-oxoglutarate + L-Glutamate (R05052, EC 2.6.1.1). Catalysed by aspartate aminotransferase: N7L95_23025; aspartate aminotransferase: N7L95_03025.
L-erythro-4-Hydroxyglutamate <=> L-1-Pyrroline-3-hydroxy-5-carboxylate. L-1-Pyrroline-3-hydroxy-5-carboxylate + NAD+ + 2 H2O <=> L-erythro-4-Hydroxyglutamate + NADH + H+ (R04444, EC 1.2.1.88). Catalysed by RHH-type transcriptional regulator, proline utilization regulon repressor / proline dehydrogenase / delta 1-pyrroline-5-carboxylate dehydrogenase: N7L95_16255.
L-erythro-4-Hydroxyglutamate <=> L-1-Pyrroline-3-hydroxy-5-carboxylate. L-1-Pyrroline-3-hydroxy-5-carboxylate + NADP+ + 2 H2O <=> L-erythro-4-Hydroxyglutamate + NADPH + H+ (R04445, EC 1.2.1.88). Catalysed by RHH-type transcriptional regulator, proline utilization regulon repressor / proline dehydrogenase / delta 1-pyrroline-5-carboxylate dehydrogenase: N7L95_16255.
L-erythro-4-Hydroxyglutamate <=> L-4-Hydroxyglutamate semialdehyde. L-erythro-4-Hydroxyglutamate + NADH + H+ <=> L-4-Hydroxyglutamate semialdehyde + NAD+ + H2O (R05051, EC 1.2.1.88). Catalysed by RHH-type transcriptional regulator, proline utilization regulon repressor / proline dehydrogenase / delta 1-pyrroline-5-carboxylate dehydrogenase: N7L95_16255.
(4R)-4-Hydroxy-2-oxoglutarate <=> L-erythro-4-Hydroxyglutamate. D-Aspartate + (4R)-4-Hydroxy-2-oxoglutarate <=> Oxaloacetate + L-erythro-4-Hydroxyglutamate (R05053, EC 2.6.1.21). Catalysed by D-alanine transaminase: N7L95_19065.
Glyoxylate <=> Glycolate. Glycolate + Acceptor <=> Glyoxylate + Reduced acceptor (R00476, EC 1.1.99.14). Catalysed by glycolate dehydrogenase FAD-linked subunit: N7L95_16785; glycolate dehydrogenase FAD-binding subunit: glcE; glycolate dehydrogenase iron-sulfur subunit: glcF.
Pyridoxine <=> Pyridoxine phosphate. ATP + Pyridoxine <=> ADP + Pyridoxine phosphate (R01909, EC 2.7.1.35). Catalysed by pyridoxine kinase: pdxY (N7L95_14375).
Hydroxypyruvate <=> 2-Hydroxy-3-oxopropanoate (R01394, EC 5.3.1.22). Catalysed by hydroxypyruvate isomerase: hyi (N7L95_11905).
Glycine <=> L-2-Amino-3-oxobutanoic acid. Acetyl-CoA + Glycine <=> CoA + L-2-Amino-3-oxobutanoic acid (R00371, EC 2.3.1.29). Catalysed by glycine C-acetyltransferase: kbl (N7L95_01925).
Glycine <=> L-Threonine. L-Threonine <=> Glycine + Acetaldehyde (R00751, EC 4.1.2.48). Catalysed by threonine aldolase: N7L95_23490.
Ammonia <=> Hydroxylamine. Ammonia + NAD+ + H2O <=> Hydroxylamine + NADH + H+ (R00143, EC 1.7.99.1). Catalysed by nitrite reductase (NO-forming) / hydroxylamine reductase: N7L95_28045.
Pyruvate <=> (S)-Lactate. (S)-Lactate + 2 Ferricytochrome c <=> Pyruvate + 2 Ferrocytochrome c + 2 H+ (R00196, EC 1.1.2.3). Catalysed by L-lactate dehydrogenase (cytochrome): N7L95_21615.
Acetate <=> Acetyl adenylate. ATP + Acetate <=> Diphosphate + Acetyl adenylate (R00316, EC 6.2.1.1). Catalysed by acetyl-CoA synthetase: acs.
Acetyl adenylate <=> Acetyl-CoA. Acetyl adenylate + CoA <=> AMP + Acetyl-CoA (R00236, EC 6.2.1.1). Catalysed by acetyl-CoA synthetase: acs.
Acetaldehyde <=> Acetate. Acetaldehyde + NADP+ + H2O <=> Acetate + NADPH + H+ (R00711, EC 1.2.1.-). Catalysed by aldehyde dehydrogenase: N7L95_21675.
